# De Novo Triacylglycerol Biosynthesis TG(18:2(9Z,12Z)/20:1(11Z)/22:5(7Z,10Z,13Z,16Z,19Z)) (SMP0066733, PW067743)

Organism: Mus musculus
Category: Metabolic
Propagated by homology from PW025126

## Description
A triglyceride (TG, triacylglycerol, TAG, or triacylglyceride) is an ester derived from glycerol and three fatty acids. Triglycerides are the main constituents of body fat in humans and other animals, as well as vegetable fat. They are also present in the blood to enable the bidirectional transference of adipose fat and blood glucose from the liver, and are a major component of human skin oils (Wikipedia). De novo biosynthesis of triglycerides is also known as the phosphatidic acid pathway, and it is mainly associated with the liver and adipose tissue. All membrane-localized enzymes are coloured dark green in the image. First, dihydroxyacetone phosphate (or glycerone phosphate) from glycolysis is used by the cytosolic enzyme glycerol-3-phosphate dehydrogenase [NAD(+)] to synthesize sn-glycerol 3-phosphate. Second, the mitochondrial outer membrane enzyme glycerol-3-phosphate acyltransferase esterifies an acyl-group to the sn-1 position of sn-glycerol 3-phosphate to form 1-acyl-sn-glycerol 3-phosphate (lysophosphatidic acid or LPA). The next three steps are localized to the endoplasmic reticulum membrane. The enzyme 1-acyl-sn-glycerol-3-phosphate acyltransferase converts LPA into phosphatidic acid (1,2-diacyl-sn-glycerol 3-phosphate) by esterifying an acyl-group to the sn-2 position of the glycerol backbone. Next, magnesium-dependent phosphatidate phosphatase catalyzes the conversion of phosphatidic acid into diacylglycerol. Last, the enzyme diacylglycerol O-acyltransferase synthesizes triacylglycerol from diacylglycerol and a fatty acyl-CoA.

## Proteins
Diacylglycerol O-acyltransferase 1 (Dgat1, Q9Z2A7); Glycerol-3-phosphate acyltransferase 1, mitochondrial (Gpam, Q61586); Phosphatidate phosphatase LPIN1 (Lpin1, Q91ZP3); 1-acyl-sn-glycerol-3-phosphate acyltransferase beta (Agpat2, Q8K3K7); Glycerol-3-phosphate dehydrogenase [NAD(+)], cytoplasmic (Gpd1, P13707)

## Metabolites
Clupanodonoyl-CoA; Coenzyme A; DG(18:2(9Z,12Z)/20:1(11Z)/0:0); Dihydroxyacetone phosphate; Glycerol 3-phosphate; Gondoyl-CoA; Hydrogen Ion; LPA(18:2(9Z,12Z)/0:0); Linoleoyl-CoA; NAD; NADH; PA(18:2(9Z,12Z)/20:1(11Z)); Phosphate; TG(18:2(9Z,12Z)/20:1(11Z)/22:5(7Z,10Z,13Z,16Z,19Z)); Water

## Steps
1. NADH + Dihydroxyacetone phosphate + Hydrogen Ion => NAD + Glycerol 3-phosphate; enzyme: Glycerol-3-phosphate dehydrogenase [NAD(+)], cytoplasmic (Gpd1)
2. Linoleoyl-CoA + Glycerol 3-phosphate => Coenzyme A + LPA(18:2(9Z,12Z)/0:0); enzyme: Glycerol-3-phosphate acyltransferase 1, mitochondrial (Gpam)
3. Transport: LPA(18:2(9Z,12Z)/0:0) [Mitochondrial Outer Membrane] => LPA(18:2(9Z,12Z)/0:0) [Endoplasmic Reticulum Membrane]
4. Gondoyl-CoA + LPA(18:2(9Z,12Z)/0:0) => Coenzyme A + PA(18:2(9Z,12Z)/20:1(11Z)); enzyme: 1-acyl-sn-glycerol-3-phosphate acyltransferase beta (Agpat2)
5. Water + PA(18:2(9Z,12Z)/20:1(11Z)) => DG(18:2(9Z,12Z)/20:1(11Z)/0:0) + Phosphate; enzyme: Phosphatidate phosphatase LPIN1 (Lpin1)
6. Clupanodonoyl-CoA + DG(18:2(9Z,12Z)/20:1(11Z)/0:0) => Coenzyme A + TG(18:2(9Z,12Z)/20:1(11Z)/22:5(7Z,10Z,13Z,16Z,19Z)); enzyme: Diacylglycerol O-acyltransferase 1 (Dgat1)

## Linked pathways
Glycolysis via Dihydroxyacetone phosphate

## References
PMID 8944226